Pelethosoma_sp944332155_corn_gapFilled_adapted (ParkinsonLab/Chicken_microbiome): CMP-legionaminate biosynthesis I
Organism: an organism or community that the file does not name
3 reactions and 2 genes.

1. L-glutamine:D-fructose-6-phosphate isomerase (deaminating), EC 2.6.1.16, 5.3.1.19
   L-Glutamine + D-fructose-6-phosphate <=> L-Glutamate + D-Glucosamine phosphate  (cytosol)
   Genes: k141_55_492_2258

2. L-glutamine:D-fructose-6-phosphate isomerase (deaminating), EC 2.6.1.16, 5.3.1.19
   L-Glutamine + 6-O-phosphonato-beta-D-fructofuranose <=> L-Glutamate + D-Glucosamine phosphate  (cytosol)
   Genes: k141_55_492_2258

3. D-Glucosamine 1-phosphate 1,6-phosphomutase, EC 5.4.2.10
   D-Glucosamine1-phosphate <=> D-Glucosamine phosphate  (cytosol)
   Genes: k141_224_19083_17728